# Cardiolipin Biosynthesis CL(a-13:0/i-19:0/a-15:0/i-20:0)[rac] (SMP0523909)

Organism: Mus musculus
Category: Metabolite Pathway / Metabolic

## Description
Cardiolipin (CL) is an important component of the inner mitochondrial membrane where it constitutes about 20% of the total lipid composition. It is essential for the optimal function of numerous enzymes that are involved in mitochondrial energy metabolism (Wikipedia). Cardiolipin biosynthesis occurs mainly in the mitochondria, but there also exists an alternative synthesis route for CDP-diacylglycerol that takes place in the endoplasmic reticulum. This second route may supplement this pathway. All membrane-localized enzymes are coloured dark green in the image. First, dihydroxyacetone phosphate (or glycerone phosphate) from glycolysis is used by the cytosolic enzyme glycerol-3-phosphate dehydrogenase [NAD(+)] to synthesize sn-glycerol 3-phosphate. Second, the mitochondrial outer membrane enzyme glycerol-3-phosphate acyltransferase esterifies an acyl-group to the sn-1 position of sn-glycerol 3-phosphate to form 1-acyl-sn-glycerol 3-phosphate (lysophosphatidic acid or LPA). Third, the enzyme 1-acyl-sn-glycerol-3-phosphate acyltransferase converts LPA into phosphatidic acid (PA or 1,2-diacyl-sn-glycerol 3-phosphate) by esterifying an acyl-group to the sn-2 position of the glycerol backbone. PA is then transferred to the inner mitochondrial membrane to continue cardiolipin synthesis. Fourth, magnesium-dependent phosphatidate cytidylyltransferase catalyzes the conversion of PA into CDP-diacylglycerol. Fifth, CDP-diacylglycerol--glycerol-3-phosphate 3-phosphatidyltransferase synthesizes phosphatidylglycerophosphate (PGP). Sixth, phosphatidylglycerophosphatase and protein-tyrosine phosphatase dephosphorylates PGP to form phosphatidylglycerol (PG). Last, cardiolipin synthase catalyzes the synthesis of cardiolipin by transferring a phosphatidyl group from a second CDP-diacylglycerol to PG. It requires a divalent metal cation cofactor.

## Reactions among these elements
1. Dihydroxyacetone phosphate + NADH => Glycerol 3-phosphate + NAD; enzyme: Glycerol-3-phosphate dehydrogenase [NAD(+)], cytoplasmic (Gpd1)
2. Anteisotridecanoyl-CoA + Glycerol 3-phosphate => Coenzyme A + LysoPA(a-13:0/0:0); enzyme: Glycerol-3-phosphate acyltransferase
3. LysoPA(a-13:0/0:0) + Isononadecanoyl-CoA => PA(a-13:0/i-19:0) + Coenzyme A; enzyme: 1-Acyl-sn-glycerol-3-phosphate acyltransferase epsilon
4. Cytidine triphosphate + PA(a-13:0/i-19:0) => Pyrophosphate + CDP-DG(a-13:0/i-19:0); enzyme: Phosphatidate cytidylyltransferase 2
5. CDP-DG(a-13:0/i-19:0) + Glycerol 3-phosphate => PGP(a-13:0/i-19:0) + Cytidine monophosphate; enzyme: CDP-diacylglycerol--glycerol-3-phosphate 3-phosphatidyltransferase, mitochondrial

## Proteins
Glycerol-3-phosphate dehydrogenase [NAD(+)], cytoplasmic (Gpd1, P13707); Glycerol-3-phosphate dehydrogenase [NAD(+)], cytoplasmic (Gpd1, Q5DTS5); 1-Acyl-sn-glycerol-3-phosphate acyltransferase epsilon (Agpat5, Q9D1E8); 1-acyl-sn-glycerol-3-phosphate acyltransferase epsilon (Agpat5, Q8CGN6); Phosphatidate cytidylyltransferase 2 (Cds2, Q99L43); Phosphatidate cytidylyltransferase 2 (Cds2, Q6NSU1); CDP-diacylglycerol--glycerol-3-phosphate 3-phosphatidyltransferase, mitochondrial (Pgs1, Q8BHF7); CDP-diacylglycerol--glycerol-3-phosphate 3-phosphatidyltransferase, mitochondrial (Pgs1, Q8R4R7); Phosphatidylglycerophosphatase and protein-tyrosine phosphatase 1 (Ptpmt1, Q66GT5); Phosphatidylglycerophosphatase and protein-tyrosine phosphatase 1 (Ptpmt1, Q9D622); Glycerol-3-phosphate acyltransferase; Cardiolipin synthase

## Genes in the diagram
Gpam, Crls1

## Metabolites
Anteisotridecanoyl-CoA; CDP-DG(a-13:0/i-19:0); CDP-DG(a-15:0/i-20:0); Coenzyme A; Cytidine monophosphate; Cytidine triphosphate; Dihydroxyacetone phosphate; Glycerol 3-phosphate; Hydrogen Ion; Isononadecanoyl-CoA; LysoPA(a-13:0/0:0); NAD; NADH; PA(a-13:0/i-19:0); PG(16:0/16:0); PGP(a-13:0/i-19:0); Phosphate; Pyrophosphate; Water

## References
PMID 3027100, PMID 3755721, PMID 3015943, PMID 1721057, PMID 16682971, PMID 16141072